Folate transport and metabolism - Sporosarcina sp. ANT_H38
KEGG pathway spoh04981
Organism: Sporosarcina sp. ANT_H38 (Prokaryotes > Bacteria > Bacilli > Sporosarcina)
The steps and any description are KEGG's general ones. This genome's genes are matched to them by orthology.
Only part of this genome's gene assignments is listed here.
Class: Organismal Systems > Digestive system

## Genes
metH (GGGNBK_08420): 5-methyltetrahydrofolate--homocysteine methyltransferase [K00548; EC 2.1.1.13]
thyA (GGGNBK_11470): thymidylate synthase [K00560; EC 2.1.1.45]
glyA (GGGNBK_03785): glycine hydroxymethyltransferase [K00600; EC 2.1.2.1]
